One carbon pool by folate in Streptococcus gordonii
Subsystem of 1302.322 (emmamglass/ProbioticsAndWomensHealth), a genome-scale metabolic model of Streptococcus gordonii. It holds 16 reactions and 15 genes.
The model file names no subsystems; reactions are grouped by the subsystem or pathway that their identifiers have in BiGG, VMH, KEGG or MetaCyc, so a group may be only a fragment of its pathway.
Identifiers like sgo:SGO_0160 are KEGG genes, often of other species, which seem to stand in for this genome's matching genes.

reaction | equation | compartment | EC | gene rule | PMID
5-Formyltetrahydrofolate Cyclo-Ligase | 5-Formyltetrahydrofolate + ATP → 5-10-Methenyltetrahydrofolate + ADP + Phosphate | cytosol | 6.3.3.2 | sgo:SGO_0160 or lcn:C270_04450 or rum:CK1_06990 | -
Methenyltetrahydrofolate Cyclohydrolase | H+ + 10-Formyltetrahydrofolate ⇌ H2O + 5-10-Methenyltetrahydrofolate | cytosol | 3.5.4.9 | sgo:SGO_0690 | -
Methylenetetrahydrofolate Dehydrogenase (Nadp+) | NADPH + 5-10-Methenyltetrahydrofolate ⇌ NADP + 5-10-Methylenetetrahydrofolate | cytosol | 1.5.1.5 | sgo:SGO_0690 | -
5-Methyltetrahydrofolate:Nad+ Oxidoreductase | NADH + H+ + 5-10-Methylenetetrahydrofolate ⇌ 5-Methyltetrahydrofolate + NAD | cytosol | 1.5.1.20 | sgo:SGO_0311 | -
5,10-methylenetetrahydrofolate reductase (FADH)-(NADP) | NADPH + H+ + 5-10-Methylenetetrahydrofolate ⇌ NADP + 5-Methyltetrahydrofolate | cytosol | 1.5.1.20 | sgo:SGO_0311 | -
N2-Formyl-N1-(5-phospho-D-ribosyl)glycinamide formyltransferase | 2 H+ + Tetrahydrofolate + N-Formyl-GAR ⇌ H2O + 5-10-Methenyltetrahydrofolate + GAR | cytosol | 2.1.2.2 | sgo:SGO_0038 | -
5-Formiminotetrahydrofolate ammonia-lyase (cyclizing) | 2 H+ + 5-Formiminotetrahydrofolate ⇌ NH3 + 5-10-Methenyltetrahydrofolate | cytosol | 4.3.1.4 | acf:AciM339_1462 | -
5-Formyltetrahydrofolate:L-glutamate N-formiminotransferase | L-Glutamate + 5-Formyltetrahydrofolate → N-Formyl-L-glutamate + H+ + Tetrahydrofolate | cytosol | 2.1.2.5 | sgo:SGO_1806 or acf:AciM339_1462 | -
10-Formyltetrahydrofolate:L-methionyl-tRNA N-formyltransferase | 10-Formyltetrahydrofolate + L-Methionyl-tRNA ⇌ N-Formylmethionyl-tRNA + H+ + Tetrahydrofolate | cytosol | 2.1.2.9 | sgo:SGO_0597 or thef:E1B22_08265 or eat:EAT1b_2867 | -
5,6,7,8-Tetrahydrofolate:Nadp+ Oxidoreductase | Folate + 2 NADPH + 2 H+ ⇌ 2 NADP + Tetrahydrofolate | cytosol | 1.5.1.3 | thr:TRQ7_05505 or sgo:SGO_1141 | -
5,6,7,8-tetrahydrofolate:NADP+ oxidoreductase | NADP + Tetrahydrofolate ⇌ NADPH + H+ + Dihydrofolate | cytosol | 1.5.1.3 | thr:TRQ7_05505 or sgo:SGO_1141 | -
Dihydrofolate:NAD+ oxidoreductase | NAD + Dihydrofolate ⇌ NADH + H+ + Folate | cytosol | 1.5.1.3 | thr:TRQ7_05505 or sgo:SGO_1141 | -
5,6,7,8-Tetrahydrofolate:NAD+ oxidoreductase | 2 NAD + Tetrahydrofolate ⇌ 2 NADH + 2 H+ + Folate | cytosol | 1.5.1.3 | thr:TRQ7_05505 or sgo:SGO_1141 | -
Dihydrofolate:NADP+ oxidoreductase | NADP + Dihydrofolate ⇌ NADPH + H+ + Folate | cytosol | 1.5.1.3 | thr:TRQ7_05505 or sgo:SGO_1141 | -
5,6,7,8-Tetrahydrofolate:NAD+ oxidoreductase | NADH + H+ + Dihydrofolate ⇌ NAD + Tetrahydrofolate | cytosol | 1.5.1.3 | thr:TRQ7_05505 or sgo:SGO_1141 | -
Formate--Tetrahydrofolate Ligase | ATP + Formate + Tetrahydrofolate ⇌ ADP + Phosphate + 10-Formyltetrahydrofolate | cytosol | 6.3.4.3 | sgo:SGO_1210 or sgo:SGO_1808 | -

Genes: sgo:SGO_0160, lcn:C270_04450, rum:CK1_06990, sgo:SGO_0597, thef:E1B22_08265, eat:EAT1b_2867, thr:TRQ7_05505, sgo:SGO_1141, sgo:SGO_0690, sgo:SGO_1806, acf:AciM339_1462, sgo:SGO_0038, sgo:SGO_1210, sgo:SGO_1808, sgo:SGO_0311